Nucleotide interconversion in Escherichia coli KTE112
Subsystem of AGORA2 Escherichia coli KTE112, a genome-scale metabolic model of Escherichia coli KTE112, version 2.01. It holds 86 reactions and 73 genes.

reaction | equation | compartment | EC | gene rule | PMID
2,3-Cyclic UMP 3-nucleotidohydrolase | 2,3-cyclic UMP(1-) + H2O -> 3-UMP(2-) + H+ | cytosol | 3.1.4.16 | WIC_RS01985 | -
2,3-Cyclic CMP 3-nucleotidohydrolase | 2,3-Cyclic CMP + H2O -> 3-cmp + H+ | cytosol | 3.1.4.16 | WIC_RS01985 | -
2,3-Cyclic AMP 3-nucleotidohydrolase | 2,3-Cyclic AMP + H2O -> 3-AMP(2-) + H+ | cytosol | 3.1.4.16 | WIC_RS01985 | -
2,3-Cyclic GMP 3-nucleotidohydrolase | 2,3-Cyclic GMP + H2O -> 3-GMP + H+ | cytosol | 3.1.4.16 | WIC_RS01985 | -
Adenylate Kinase | AMP + ATP <-> 2 ADP | cytosol | 2.7.4.3 | 1169376.3.547_17.peg | -
Adentylate Kinase (GTP) | AMP + GTP <-> ADP + GDP | cytosol | 2.7.4.10, 2.7.4.4 | 1169376.3.547_17.peg | -
Adenylate Cyclase | ATP -> 3,5-cyclic AMP(1-) + Diphosphate | cytosol | 4.6.1.1 | (WIC_RS07910 or WIC_RS04140 or WP_000281680.1) or (WIC_RS07910 or WIC_RS04140 or WP_000281680.1) | -
3, 5-Cyclic-Nucleotide Phosphodiesterase | 3,5-cyclic AMP(1-) + H2O -> AMP + H+ | cytosol | 3.1.4.17, 3.1.4.53 | WIC_RS07990 | -
ADPribose Diphosphatase | ADPribose + H2O -> AMP + 2 H+ + alpha-D-Ribose 5-phosphate | cytosol | 3.6.1.13 | WP_000917117.1 or WIC_RS07980 | -
AMP nucleosidase | AMP + H2O -> Adenine + alpha-D-Ribose 5-phosphate | cytosol | 3.2.2.4 | WIC_RS13605 or WP_001060231.1 | -
adenine deaminase | Adenine + H2O + H+ -> Hypoxanthine + Ammonium | cytosol | 3.5.4.2 | WIC_RS04780 or WP_001626290.1 | -
hypoxanthine dehydrogenase | H2O + Hypoxanthine + NAD+ -> H+ + NADH + Xanthine | cytosol | 1.17.1.4 | WIC_RS23235 or WIC_RS09040 or WIC_RS09035 or WIC_RS09030 | -
Purine-Nucleoside Phosphorylase (Xanthosine) | phosphate + xanthosine <-> alpha-D-Ribose 1-phosphate + Xanthine | cytosol | 2.4.2.-, 2.4.2.1 | WIC_RS01055 or WP_000224877.1 | -
Purine-Nucleoside Phosphorylase (Adenosine) | Adenosine + phosphate <-> Adenine + alpha-D-Ribose 1-phosphate | cytosol | 2.4.2.1 | WIC_RS01055 or WP_000224877.1 | -
Ap4A hydrolase | P(1),P(4)-bis(5-adenosyl) tetraphosphate(4-) + H2O -> 2 ADP + 2 H+ | cytosol | 3.6.1.41 | WIC_RS24245 | -
3, 5-Bisphosphate Nucleotidase | H2O + adenosine 3,5-bismonophosphate(4-) -> AMP + phosphate | cytosol | 3.1.3.7, 3.1.3.97 | WIC_RS01980 | -
3,5-Cyclic-nucleotide 5-nucleotidohydrolase | 3,5-Cyclic nucleotide + H2O <-> Nucleoside 5-phosphate | cytosol | - | WIC_RS07990 | -
ATPcytidine 5-Phosphotransferase | ATP + Cytidine -> ADP + CMP + H+ | cytosol | 2.7.1.213, 2.7.1.48 | WIC_RS13185 or WP_001295424.1 or (WIC_RS09465 or WP_000808387.1) | -
cytidine kinase (GTP) | Cytidine + GTP -> CMP + GDP + H+ | cytosol | 2.7.1.213, 2.7.1.48 | WIC_RS13185 or WP_001295424.1 or (WIC_RS09465 or WP_000808387.1) | -
Cytidylate Kinase (CMP) | ATP + CMP <-> ADP + CDP | cytosol | 2.7.4.14, 2.7.4.25 | WP_001625006.1 or WIC_RS19820 | -
adenylate kinase (CTP) | AMP + CTP <-> ADP + CDP | cytosol | - | 1169376.3.547_17.peg | -
Nucleoside-Diphosphate Kinase (ATP:CDP) | ATP + CDP <-> ADP + CTP | cytosol | 2.7.4.6 | WIC_RS10810 or WP_000963837.1 | -
dCTP deaminase | CTP + H2O + H+ -> Ammonium + UTP | cytosol | 3.5.4.13 | WP_001234777.1 or WIC_RS13190 | -
CTP Synthase (NH3) | ATP + Ammonium + UTP -> ADP + CTP + 2 H+ + phosphate | cytosol | 6.3.4.2 | WIC_RS09580 or (WP_000207679.1 or WIC_RS07335) | -
ribonucleoside-triphosphate reductase (CTP) | CTP + Reduced thioredoxin -> dCTP + H2O + Oxidized thioredoxin | cytosol | 1.17.4.2 | WIC_RS01870 | -
adenylate kinase (dCTP) | AMP + dCTP <-> ADP + dCDP | cytosol | - | 1169376.3.547_17.peg | -
Cytidylate Kinase (dCMP) | ATP + dCMP <-> ADP + dCDP | cytosol | 2.7.4.13, 2.7.4.14, 2.7.4.25 | WP_001625006.1 or WIC_RS19820 | -
Nucleoside-Diphosphate Kinase (ATP:dCDP) | ATP + dCDP <-> ADP + dCTP | cytosol | 2.7.4.6 | WIC_RS10810 or WP_000963837.1 | -
dCTP deaminase | dCTP + H2O + H+ -> dUTP + Ammonium | cytosol | 3.5.4.13 | WP_001234777.1 or WIC_RS13190 | -
adenylate kinase (dUTP) | AMP + dUTP <-> ADP + dUDP | cytosol | - | 1169376.3.547_17.peg | -
Nucleoside-Diphosphate Kinase (ATP:dUDP) | ATP + dUDP <-> ADP + dUTP | cytosol | 2.7.4.6 | WIC_RS10810 or WP_000963837.1 | -
ATP:dUMP Phosphotransferase | ATP + dUMP <-> ADP + dUDP | cytosol | 3.2.1.18 | WP_001295237.1 or WIC_RS02670 or WIC_RS04960 | -
UTPcytidine 5-phosphotransferase | Cytidine + UTP -> CMP + H+ + UDP | cytosol | 2.7.1.48 | WIC_RS13185 or WP_001295424.1 or (WIC_RS09465 or WP_000808387.1) | -
Nucleoside-Diphosphate Kinase (ATP:UDP) | ATP + UDP <-> ADP + UTP | cytosol | 2.7.4.6 | 1169376.3.2952_16.peg | -
ribonucleoside-triphosphate reductase (UTP) | Reduced thioredoxin + UTP -> dUTP + H2O + Oxidized thioredoxin | cytosol | 1.17.4.2 | WIC_RS01870 | -
Uridine triphosphate:AMP phosphotransferase | AMP + UTP <-> ADP + UDP | cytosol | 2.7.4.10 | 1169376.3.547_17.peg | -
Ribonucleoside-Diphosphate Reductase (CDP) | CDP + Reduced thioredoxin -> dCDP + H2O + Oxidized thioredoxin | cytosol | 1.17.4.1 | WIC_RS12135 or (WIC_RS10120 and WIC_RS10125 and WIC_RS10115) or WIC_RS12140 | -
Deoxyguanylate Kinase (dGMP:ATP) | ATP + dGMP <-> ADP + dGDP | cytosol | 2.7.4.12, 2.7.4.13, 2.7.4.8 | (WIC_RS02670 or WP_001295237.1 or WIC_RS04960) or (WIC_RS04960 or WIC_RS02670 or WP_001295237.1) | -
adenylate kinase (dGTP) | AMP + dGTP <-> ADP + dGDP | cytosol | - | 1169376.3.547_17.peg | -
Nucleoside-Diphosphate Kinase (ATP:dGDP) | ATP + dGDP <-> ADP + dGTP | cytosol | 2.7.4.6 | WIC_RS10810 or WP_000963837.1 | -
Nucleoside triphosphate tripolyhydrolase | dGTP + H2O -> Deoxyguanosine + triphosphate(5-) | cytosol | 3.1.5.1 | WP_000057093.1 or WP_000271620.1 | -
adenylate kinase (Inorganic triphosphate) | AMP + triphosphate(5-) <-> ADP + Diphosphate | cytosol | 2.7.4.3 | WP_001220233.1 or WIC_RS22115 | -
Deoxyuridine Kinase (ATP:Deoxyuridine) | ATP + Deoxyuridine -> ADP + dUMP + H+ | cytosol | 2.7.1.145, 2.7.1.21 | (WP_000068079.1 or WIC_RS17840) or WP_001173673.1 | -
Thymidylate Synthase | dUMP + 5,10-Methylenetetrahydrofolate -> 7,8-Dihydrofolate + dTMP | cytosol | 2.1.1.45 | 1169376.3.3251_20.peg | -
DTMP Kinase | ATP + dTMP -> ADP + dTDP | cytosol | 2.7.4.12, 2.7.4.13, 2.7.4.9 | WIC_RS18575 or WP_001257000.1 | -
adenylate kinase (dTTP) | AMP + dTTP <-> ADP + dTDP | cytosol | - | 1169376.3.547_17.peg | -
Nucleoside-Diphosphate Kinase (ATP:dTDP) | ATP + dTDP <-> ADP + dTTP | cytosol | 2.7.4.6 | WIC_RS10810 or WP_000963837.1 | -
Deoxyuridine Phosphorylase | Deoxyuridine + phosphate <-> 2-Deoxy-D-ribose 1-phosphate + uracil | cytosol | 2.4.2.1, 2.4.2.2, 2.4.2.3, 2.4.2.4 | WIC_RS01055 or WP_000224877.1 | -
guanosine-5-triphosphate,3-diphosphate diphosphatase | Guanosine 3-diphosphate 5-triphosphate + H2O -> H+ + phosphate + Guanosine 3,5-bis(diphosphate) | cytosol | 3.6.1.40 | WIC_RS04280 or WP_001295254.1 | -
guanosine-3,5-bis(diphosphate) 3-diphosphatase | H2O + Guanosine 3,5-bis(diphosphate) -> GDP + Diphosphate | cytosol | 3.1.7.2 | WIC_RS09560 or WIC_RS04950 | -
Inosine hydrolase | H2O + Inosine -> Hypoxanthine + D-ribose | cytosol | 3.2.2.8 | WIC_RS12465 or WIC_RS24345 | -
Nucleoside-Diphosphate Kinase (ATP:GDP) | ATP + GDP <-> ADP + GTP | cytosol | 2.7.4.6 | WIC_RS10810 or WP_000963837.1 | -
Nucleoside-Diphosphate Kinase (ATP:DIDP) | ATP + dIDP <-> ADP + dITP(4-) | cytosol | 2.7.4.6 | WP_000963837.1 | -
ATP:nucleoside-phosphate phosphotransferase | ATP + Nucleoside phosphate <-> ADP + Nucleoside diphosphate | cytosol | - | WP_001295237.1 or WIC_RS02670 or WIC_RS04960 | -
5-Nucleotidase (dAMP) | dAMP(2-) + H2O -> 2-deoxyadenosine + phosphate | cytosol | 3.1.3.5, 3.1.3.89 | WIC_RS22085 | -
Deoxyadenosine Deaminase | 2-deoxyadenosine + H2O + H+ -> Deoxyinosine + Ammonium | cytosol | 3.5.4.4 | WP_001536923.1 or WIC_RS15595 | -
5-Nucleotidase (AMP) | AMP + H2O -> Adenosine + phosphate | cytosol | 3.1.3.5 | WIC_RS22085 | -
Adenosine Kinase | Adenosine + ATP -> ADP + AMP + H+ | cytosol | 2.7.1.20, 2.7.1.74 | WIC_RS23990 or WP_001269527.1 | -
5-Nucleotidase (dGMP) | dGMP + H2O -> Deoxyguanosine + phosphate | cytosol | 3.1.3.5, 3.1.3.89 | WIC_RS22085 | -
3, 5-Cyclic-Nucleotide Phosphodiesterase | 3,5-cyclic GMP(1-) + H2O -> GMP + H+ | cytosol | 3.1.4.17, 3.1.4.35 | WIC_RS07990 | -
Guanylate Kinase (GMP:ATP) | ATP + GMP <-> ADP + GDP | cytosol | 2.7.4.8 | (WIC_RS02670 or WP_001295237.1 or WIC_RS04960) or (WIC_RS04960 or WIC_RS02670 or WP_001295237.1) | -
guanylate kinase (GMPdATP) | dATP + GMP <-> dADP + GDP | cytosol | 2.7.4.8 | WP_001295237.1 or WIC_RS02670 or WIC_RS04960 | -
adenylate kinase (dATP) | AMP + dATP <-> ADP + dADP | cytosol | - | 1169376.3.547_17.peg | -
Nucleoside-Diphosphate Kinase (ATP:dADP) | ATP + dADP <-> ADP + dATP | cytosol | 2.7.4.6 | WIC_RS10810 or WP_000963837.1 | -
ATP:AMP Phosphotransferase Ec:2.7.4.11 | ATP + dAMP(2-) <-> ADP + dADP | cytosol | 2.7.4.11 | WIC_RS22115 or WP_001220233.1 | -
GMP Reductase | GMP + 2 H+ + NADPH -> IMP + NADP+ + Ammonium | cytosol | 1.7.1.7 | 1169376.3.141.peg | -
Adenylosuccinate Synthase | L-aspartate + GTP + IMP -> N6-(1,2-Dicarboxyethyl)-AMP + GDP + 2 H+ + phosphate | cytosol | 6.3.4.4 | 1169376.3.4793.peg | -
IMP Dehydrogenase | H2O + IMP + NAD+ -> H+ + NADH + Xanthosine 5-phosphate | cytosol | 1.1.1.205 | 1169376.3.2940_19.peg | -
GMP Synthase | ATP + L-glutamine + H2O + Xanthosine 5-phosphate -> AMP + L-glutamate + GMP + 2 H+ + Diphosphate | cytosol | 6.3.5.2 | 1169376.3.2941_17.peg | -
5-Nucleotidase (GMP) | GMP + H2O -> Guanosine + phosphate | cytosol | 3.1.3.5 | WIC_RS22085 | -
Guanosine ribohydrolase | Guanosine + H2O -> Guanine + D-ribose | cytosol | 3.2.2.1 | WIC_RS24345 or WIC_RS12465 | -
guanosine kinase | ATP + Guanosine -> ADP + GMP + H+ | cytosol | 2.7.1.73 | WIC_RS22100 | -
Guanosine Aminohydrolase | Guanosine + H2O + H+ <-> Ammonium + xanthosine | cytosol | 3.5.4.15 | WIC_RS13380 | -
Xanthosine hydrolase | H2O + xanthosine -> D-ribose + Xanthine | cytosol | 3.2.2.8 | WIC_RS24345 or WIC_RS12465 | -
5-Nucleotidase (XMP) | H2O + Xanthosine 5-phosphate -> phosphate + xanthosine | cytosol | 3.1.3.5 | WIC_RS22085 | -
Ribonucleoside-Diphosphate Reductase (ADP) | ADP + Reduced thioredoxin -> dADP + H2O + Oxidized thioredoxin | cytosol | 1.17.4.1 | WIC_RS12135 or (WIC_RS10115 and WIC_RS10125 and WIC_RS10120) or WIC_RS12140 | -
Ribonucleoside-Diphosphate Reductase (GDP) | GDP + Reduced thioredoxin -> dGDP + H2O + Oxidized thioredoxin | cytosol | 1.17.4.1 | WIC_RS12135 or (WIC_RS10120 and WIC_RS10125 and WIC_RS10115) or WIC_RS12140 | -
Ribonucleoside-Diphosphate Reductase (UDP) | Reduced thioredoxin + UDP -> dUDP + H2O + Oxidized thioredoxin | cytosol | 1.17.4.1 | WIC_RS12135 or (WIC_RS10125 and WIC_RS10115 and WIC_RS10120) or WIC_RS12140 | -
ribonucleoside-triphosphate reductase (ATP) | ATP + Reduced thioredoxin -> dATP + H2O + Oxidized thioredoxin | cytosol | 1.17.4.2 | WIC_RS01870 | -
ribonucleoside-triphosphate reductase (GTP) | GTP + Reduced thioredoxin -> dGTP + H2O + Oxidized thioredoxin | cytosol | 1.17.4.2 | WIC_RS01870 | -
Sulfate Adenylyltransferase | ATP + H+ + sulfate -> 5-adenylyl sulfate(2-) + Diphosphate | cytosol | 2.7.7.4 | 1169376.3.3168_9.peg or 1169376.3.3169_10.peg | -
Adenylyl-Sulfate Kinase | 5-adenylyl sulfate(2-) + ATP -> ADP + H+ + Phosphoadenosine phosphosulfate | cytosol | 2.7.1.25 | 1169376.3.3167.peg | -
Thymidine Kinase (ATP:Thymidine) | ATP + Thymidine -> ADP + dTMP + H+ | cytosol | 2.7.1.145, 2.7.1.21 | (WIC_RS17840 or WP_000068079.1) or WP_001173673.1 | -
UMP Kinase | ATP + UMP <-> ADP + UDP | cytosol | 2.7.4.14, 2.7.4.22, 2.7.4.4 | (WIC_RS22115 or WP_001220233.1) or (WIC_RS02670 or WP_001295237.1 or WIC_RS04960) | -
ITPcytidine 5-phosphotransferase | Cytidine + ITP(3-) -> CMP + H+ + IDP(3-) | cytosol | 2.7.4.14 | (WIC_RS19820 or WP_001625006.1) or (WIC_RS09465 or WP_000808387.1) | -
Nucleoside-Diphosphate Kinase (ATP:IDP) | ATP + IDP(3-) <-> ADP + ITP(3-) | cytosol | 2.7.4.6 | WIC_RS10810 or WP_000963837.1 | -

Genes: WIC_RS01985, WIC_RS04780, WP_001626290.1, 1169376.3.547_17.peg, WP_001220233.1, WIC_RS22115, WIC_RS07910, WIC_RS04140, WP_000281680.1, WIC_RS23990, WP_001269527.1, WP_000917117.1, WIC_RS07980, 1169376.3.3167.peg, 1169376.3.4793.peg, WIC_RS13605, WP_001060231.1, WIC_RS24245, WIC_RS01980, WIC_RS07990, WIC_RS09580, WP_000207679.1, WIC_RS07335, WIC_RS13185, WP_001295424.1, WIC_RS09465, WP_000808387.1, WIC_RS19820, WP_001625006.1, WP_001536923.1, WIC_RS15595, WP_001234777.1, WIC_RS13190, WIC_RS02670, WP_001295237.1, WIC_RS04960, WIC_RS18575, WP_001257000.1, WP_000068079.1, WIC_RS17840, WP_001173673.1, WIC_RS01055, WP_000224877.1, 1169376.3.141.peg, 1169376.3.2941_17.peg, WIC_RS24345, WIC_RS12465, WIC_RS22100, WIC_RS04280, WP_001295254.1, WIC_RS23235, WIC_RS09040, WIC_RS09035, WIC_RS09030, 1169376.3.2940_19.peg, WIC_RS10810, WP_000963837.1, 1169376.3.2952_16.peg, WIC_RS22085, WP_000057093.1, WP_000271620.1, WIC_RS09560, WIC_RS04950, WIC_RS12135, WIC_RS10115, WIC_RS10125, WIC_RS10120, WIC_RS12140, WIC_RS01870, 1169376.3.3168_9.peg, 1169376.3.3169_10.peg, 1169376.3.3251_20.peg, WIC_RS13380